Citric acid cycle in Bacillus clausii KSM-K16
Subsystem of AGORA 1.03 Bacillus clausii KSM-K16, a genome-scale metabolic model of Bacillus clausii KSM-K16. It holds 21 reactions and 22 genes.

1. Aconitase (ACONT), EC 4.2.1.3
   Citrate <=> Isocitrate  (cytosol)
   Genes: 66692.3.peg.2461

2. aconitase (half-reaction B, Isocitrate hydro-lyase) (ACONTb), EC 4.2.1.3
   cis-Aconitate + H2O <=> Isocitrate  (cytosol)
   Genes: g.2880.peg.1895 and g.2880.peg.1895

3. Isocitrate Dehydrogenase (NADP) (ICDHy)
   Isocitrate + NADP+ => 2-Oxoglutarate + CO2 + NADPH  (cytosol)
   Genes: 66692.3.peg.3055

4. 2-oxoglutarate dehydrogenase (r0163c)
   2-Oxoglutarate + H+ + Thiamine diphosphate => 3-Carboxy-1-hydroxypropyl-ThPP + CO2  (cytosol)
   Genes: g.2880.peg.1425

5. 3-Carboxy-1-hydroxypropyl-ThPP:lipoamide (3CARLPDH)
   3-Carboxy-1-hydroxypropyl-ThPP + lipoamide <=> S-Succinyldihydrolipoamide + Thiamine diphosphate  (cytosol)
   Genes: g.2880.peg.1425

6. Isocitrate lyase (ICL), EC 4.1.3.1
   Isocitrate => glyoxylate + Succinate  (cytosol)
   Genes: 66692.3.peg.2862

7. succinate dehydrogenase (SUCD1), EC 1.3.5.1
   FAD + Succinate <=> FADH2 + Fumarate  (cytosol)
   Genes: (g.2880.peg.2766 and g.2880.peg.2941 and g.2880.peg.2457) or g.2880.peg.4355

8. fumarate reductase (FRD2)
   Fumarate + Menaquinol 8 => Menaquinone 8 + Succinate  (cytosol)
   Genes: 66692.3.peg.2984 and 66692.3.peg.2985 and 66692.3.peg.2986

9. succinate dehydrogenase (irreversible) (menaquinone8) (SUCDimq)
   Menaquinone 8 + Succinate => Fumarate + Menaquinol 8  (cytosol)
   Genes: 66692.3.peg.2984 and 66692.3.peg.2985

10. fumarate reductase (FRD3), EC 1.3.99.1
   2-Demethylmenaquinol 8 + Fumarate => 2-Demethylmenaquinone 8 + Succinate  (cytosol)
   Genes: 66692.3.peg.2984 and 66692.3.peg.2985 and 66692.3.peg.2986

11. succinate dehydrogenase (irreversible) (SUCDi)
   Ubiquinone-8 + Succinate => Fumarate + Ubiquinol-8  (cytosol)
   Genes: 66692.3.peg.2984 and 66692.3.peg.2985

12. fumarate reductase (FRD7)
   Fumarate + Ubiquinol-8 => Ubiquinone-8 + Succinate  (cytosol)

13. succinyl-CoA synthetase (ADP-forming) (SUCOAS), EC 6.2.1.5
   ATP + CoA + Succinate <=> ADP + phosphate + Succinyl-CoA  (cytosol)
   Genes: 66692.3.peg.1968 or 66692.3.peg.1969

14. succinyl-CoA:enzyme N6-(dihydrolipoyl)lysine S-succinyltransferase, irreversible (r0556ci)
   dihydrolipoamide + Succinyl-CoA => S-Succinyldihydrolipoamide + CoA  (cytosol)
   Genes: g.2880.peg.1018

15. Fumarase (FUM), EC 4.2.1.2
   Fumarate + H2O <=> (S)-malate(2-)  (cytosol)
   Genes: 66692.3.peg.1694

16. Malate Dehydrogenase (MDH), EC 1.1.1.299, 1.1.1.37
   (S)-malate(2-) + NAD+ <=> H+ + NADH + Oxaloacetate  (cytosol)
   Genes: 66692.3.peg.3054

17. ITP oxaloacetate carboxy lyase adding ITP phosphoenolpyruvate forming, irreversible (OAACLi)
   ITP(3-) + Oxaloacetate => CO2 + IDP(3-) + Phosphoenolpyruvate  (cytosol)
   Genes: g.2880.peg.3337 or g.2880.peg.1271

18. phosphoenolpyruvate carboxykinase (PPCKr)
   ATP + Oxaloacetate <=> ADP + CO2 + Phosphoenolpyruvate  (cytosol)
   Genes: 66692.3.peg.2768

19. Oxaloacetate synthase, reversible (OAASr)
   Citrate + CoA + H+ <=> Acetyl-CoA + H2O + Oxaloacetate  (cytosol)
   Genes: 66692.3.peg.3056 or 66692.3.peg.4018

20. aconitase (half-reaction A, Citrate hydro-lyase) (ACONTa), EC 4.2.1.3
   Citrate <=> cis-Aconitate + H2O  (cytosol)
   Genes: g.2880.peg.1895 and g.2880.peg.1895

21. succinate dehyrdogenase (SUCD4)
   FADH2 + Ubiquinone-8 <=> FAD + Ubiquinol-8  (cytosol)
   Genes: (g.2880.peg.2457 and g.2880.peg.2941) or g.2880.peg.2766

Genes: g.2880.peg.1425, 66692.3.peg.2461, g.2880.peg.1895, 66692.3.peg.2984, 66692.3.peg.2985, 66692.3.peg.2986, 66692.3.peg.1694, 66692.3.peg.3055, 66692.3.peg.2862, 66692.3.peg.3054, g.2880.peg.3337, g.2880.peg.1271, 66692.3.peg.3056, 66692.3.peg.4018, 66692.3.peg.2768, g.2880.peg.2766, g.2880.peg.2941, g.2880.peg.2457, g.2880.peg.4355, 66692.3.peg.1968, 66692.3.peg.1969, g.2880.peg.1018